Propanoate metabolism - Helicobacter pylori UM037
KEGG pathway hpyi00640
Organism: Helicobacter pylori UM037 (Prokaryotes > Bacteria > Campylobacterota > Helicobacter)
Derived from the reference map by orthology, which does not show that the pathway is active here.
Class: Metabolism > Carbohydrate metabolism

[Reactions]
- (Z)-But-2-ene-1,2,3-tricarboxylate <=> (2S,3R)-3-Hydroxybutane-1,2,3-tricarboxylate. (2S,3R)-3-Hydroxybutane-1,2,3-tricarboxylate <=> (Z)-But-2-ene-1,2,3-tricarboxylate + H2O (R04425, EC 4.2.1.99). Catalysed by aconitate hydratase 2 / 2-methylisocitrate dehydratase: K750_06405.
- Propanoyl-CoA <=> Propionyladenylate. Propionyladenylate + CoA <=> AMP + Propanoyl-CoA (R00926, EC 6.2.1.1). Catalysed by acetyl-CoA synthetase: K750_03580.
- Propionyladenylate <=> Propanoate. ATP + Propanoate <=> Diphosphate + Propionyladenylate (R01354, EC 6.2.1.1). Catalysed by acetyl-CoA synthetase: K750_03580.
- Propanoyl-CoA => 2-Oxobutanoate. 2 Oxidized ferredoxin + 2-Oxobutanoate + CoA <=> 2 Reduced ferredoxin + Propanoyl-CoA + CO2 + 2 H+ (R01199, EC 1.2.7.1). Catalysed by pyruvate ferredoxin oxidoreductase alpha subunit: K750_07150; pyruvate ferredoxin oxidoreductase beta subunit: K750_07155; pyruvate ferredoxin oxidoreductase delta subunit: porD (K750_07145); pyruvate ferredoxin oxidoreductase gamma subunit: porC (K750_07140).
- Acetyl-CoA => Malonyl-CoA. ATP + Acetyl-CoA + HCO3- <=> ADP + Orthophosphate + Malonyl-CoA (R00742, EC 6.4.1.2). Catalysed by acetyl-CoA carboxylase, biotin carboxylase subunit: K750_07000; acetyl-CoA carboxylase carboxyl transferase subunit alpha: K750_05065; acetyl-CoA carboxylase carboxyl transferase subunit beta: K750_06550; acetyl-CoA carboxylase biotin carboxyl carrier protein: K750_06995.

[Compounds on the reference map, across all species]
Acetyl-CoA; Succinate; Thiamin diphosphate; Malonyl-CoA; Succinyl-CoA; beta-Alanine; Propanoyl-CoA; 2-Oxobutanoate; Glycerone phosphate; Propanoate; (S)-Lactate; 3-Oxopropanoate; (S)-Lactaldehyde; Propanal; Acrylic acid; Methylglyoxal; Propane-1,2-diol; (S)-Methylmalonyl-CoA; Propynoate; Lactoyl-CoA; Propenoyl-CoA; 3-Hydroxypropanoate; (R)-Methylmalonyl-CoA; Methylmalonate; 2-Methylcitrate; beta-Alanyl-CoA; Propanoyl phosphate; (Z)-But-2-ene-1,2,3-tricarboxylate; (2S,3R)-3-Hydroxybutane-1,2,3-tricarboxylate; Hydroxyacetone; 3-Hydroxypropionyl-CoA; Propane-1-ol; Propionyladenylate; 2-Hydroxybutanoic acid; 3-Oxopropionyl-CoA; (S)-Methylmalonate semialdehyde; Enzyme N6-(lipoyl)lysine; Enzyme N6-(dihydrolipoyl)lysine; 2-(alpha-Hydroxypropyl)thiamine diphosphate; Enzyme N6-(S-propyldihydrolipoyl)lysine; 2-Methyl-trans-aconitate

[Related pathways]
- Glycolysis / Gluconeogenesis; Citrate cycle (TCA cycle); Glycine, serine and threonine metabolism; Cysteine and methionine metabolism; Valine, leucine and isoleucine degradation; beta-Alanine metabolism; Pyruvate metabolism; Pantothenate and CoA biosynthesis
